Styrene degradation in Neisseria weaveri
Subsystem of 28091.9 (emmamglass/PATHGENN), a genome-scale metabolic model of Neisseria weaveri. It holds 3 reactions and 5 genes.
The model file names no subsystems; reactions are grouped by the subsystem or pathway that their identifiers have in BiGG, VMH, KEGG or MetaCyc, so a group may be only a fragment of its pathway.
The model names genes by KEGG entries, such as vei:Veis_0353. These are probably homologs, not this organism's own genes.

1. Acrylamidase (rxn38278_c), EC 3.5.1.4
   Acrylamide + H2O → Acrylate + NH3  (cytosol)
   Genes: vei:Veis_0353 or nci:NCTC10296_00205 or lagg:B0E33_10030

2. NIT2 (NITRILASE 2) (rxn31354_c), EC 3.5.5.1
   NH3 + PACT → Benzyl cyanide + 2 H2O + H+  (cytosol)
   Genes: dar:Daro_3329

3. rxn03704 (rxn03704_c), EC 1.13.11.2
   3-Vinylcatechol + O2 → 2-Hydroxy-6-oxoocta-2,4,7-trienoate + H+  (cytosol)
   Genes: nno:NONO_c44050

Genes: vei:Veis_0353, nci:NCTC10296_00205, lagg:B0E33_10030, dar:Daro_3329, nno:NONO_c44050